Glycerophospholipid metabolism in an organism or community that the file does not name
Subsystem of SRR9220722.asm1 (Gibbons-Lab/2021_microbiome_course_data), a genome-scale metabolic model of an organism or community that the file does not name. It holds 161 reactions and 29 genes.
The model file names no subsystems; reactions are grouped by the subsystem or pathway that their identifiers have in BiGG, VMH, KEGG or MetaCyc, so a group may be only a fragment of its pathway.

- 2-Acyl-sn-glycero-3-phosphoglycerol (n-C16:1) + Cis-hexadec-9-enoyl-[acyl-carrier protein] (n-C16:1) => Acyl carrier protein + Phosphatidylglycerol (dihexadec-9-enoyl, n-C16:1) in the cytosol. 2 acyl acyl carrier protein glycerophospho glycerol acyltransferase  n C160, encoded by k141_96_165.
- 2-Acyl-sn-glycero-3-phosphoethanolamine (n-C16:1) + Cis-hexadec-9-enoyl-[acyl-carrier protein] (n-C16:1) => Acyl carrier protein + Phosphatidylethanolamine (dihexadec-9enoyl, n-C16:1) in the cytosol. 2 acyl acyl carrier protein glycerophospho glycerol acyltransferase  n C160, encoded by k141_96_165.
- 2-Acyl-sn-glycero-3-phosphoethanolamine (n-C14:0) + ATP + Tetradecanoate (n-C14:0) => AMP + Phosphatidylethanolamine (ditetradecanoyl, n-C14:0) + Diphosphate in the cytosol. 2-acyl-glycerophospho-ethanolamine acyltransferase (n-C14:0), encoded by k141_96_164.
- 2-Acyl-sn-glycero-3-phosphoethanolamine (n-C16:0) + ATP + Hexadecanoate (n-C16:0) => AMP + Phosphatidylethanolamine (dihexadecanoyl, n-C16:0) + Diphosphate in the cytosol. 2-acyl-glycerophospho-ethanolamine acyltransferase (n-C16:0) (EC 2.3.1.40), encoded by k141_96_164.
- 2-Acyl-sn-glycero-3-phosphoethanolamine (n-C18:0) + ATP + Octadecanoate (n-C18:0) => AMP + Phosphatidylethanolamine (dioctadecanoyl, n-C18:0) + Diphosphate in the cytosol. 2-acyl-glycerophospho-ethanolamine acyltransferase (n-C18:0) (EC 2.3.1.40), encoded by k141_96_164.
- 2-Acyl-sn-glycero-3-phosphoethanolamine (n-C18:1) + ATP + Octadecenoate (n-C18:1) => AMP + Phosphatidylethanolamine (dioctadec-11-enoyl, n-C18:1) + Diphosphate in the cytosol. 2-acyl-glycerophospho-ethanolamine acyltransferase (n-C18:1), encoded by k141_96_164.
- 2-Acyl-sn-glycero-3-phosphoglycerol (n-C14:0) + ATP + Tetradecanoate (n-C14:0) => AMP + Phosphatidylglycerol (ditetradecanoyl, n-C14:0) + Diphosphate in the cytosol. 2-acyl-glycerophospho-glycerol acyltransferase (n-C14:0), encoded by k141_96_164.
- 2-Acyl-sn-glycero-3-phosphoglycerol (n-C16:0) + ATP + Hexadecanoate (n-C16:0) => AMP + Phosphatidylglycerol (dihexadecanoyl, n-C16:0) + Diphosphate in the cytosol. 2-acyl-glycerophospho-glycerol acyltransferase (n-C16:0), encoded by k141_96_164.
- 2-Acyl-sn-glycero-3-phosphoglycerol (n-C18:0) + ATP + Octadecanoate (n-C18:0) => AMP + Phosphatidylglycerol (dioctadecanoyl, n-C18:0) + Diphosphate in the cytosol. 2-acyl-glycerophospho-glycerol acyltransferase (n-C18:0), encoded by k141_96_164.
- 2-Acyl-sn-glycero-3-phosphoglycerol (n-C18:1) + ATP + Octadecenoate (n-C18:1) => AMP + Phosphatidylglycerol (dioctadec-11-enoyl, n-C18:1) + Diphosphate in the cytosol. 2-acyl-glycerophospho-glycerol acyltransferase (n-C18:1), encoded by k141_96_164.
- Dodecanoyl-ACP (n-C12:0ACP) + H+ + Phosphate => Acyl carrier protein + Dodecanoly-phosphate (n-C12:0) in the cytosol. Acyl-(acyl carrier protein):phosphate acyltransferase (C12:0), encoded by k141_160_6 or (k141_160_2 and k141_160_6).
- Dodecanoly-phosphate (n-C12:0) + Glycerol 3-phosphate => 1-dodecanoyl-sn-glycerol 3-phosphate + H+ + Phosphate in the cytosol. Acyl-phosphate:glycerol-3-phosphate acyltransferase (C12:0), encoded by k141_128_49.
- 1-dodecanoyl-sn-glycerol 3-phosphate + Dodecanoyl-ACP (n-C12:0ACP) => Acyl carrier protein + 1,2-didodecanoyl-sn-glycerol 3-phosphate in the cytosol. 1-tetradecanoyl-sn-glycerol 3-phosphate O-acyltransferase (n-C12:0) (EC 2.3.1.51), encoded by k141_128_12.
- CTP + H+ + 1,2-didodecanoyl-sn-glycerol 3-phosphate => CDP-1,2-didodecanoylglycerol + Diphosphate in the cytosol. CDP-diacylglycerol synthetase (n-C12:0) (EC 2.7.7.41), encoded by k141_169_337 or k141_29_97.
- CDP-1,2-didodecanoylglycerol + H2O => CMP + 2 H+ + 1,2-didodecanoyl-sn-glycerol 3-phosphate in the cytosol. CDP-Diacylglycerol pyrophostatase (n-C12:0) (EC 3.6.1.26), encoded by k141_172_85.
- H2O + 1,2-didodecanoyl-sn-glycerol 3-phosphate => 1,2-Diacyl-sn-glycerol (didodecanoyl, n-C12:0) + Phosphate in the cytosol. Phosphatidate phosphatase (n-C12:0), encoded by k141_29_26.
- 1,2-Diacyl-sn-glycerol (didodecanoyl, n-C12:0) + ATP => ADP + H+ + 1,2-didodecanoyl-sn-glycerol 3-phosphate in the cytosol. Diacylglycerol kinase (n-C12:0), encoded by k141_174_157.
- CDP-1,2-didodecanoylglycerol + Glycerol 3-phosphate => CMP + H+ + Phosphatidylglycerophosphate (didodecanoyl, n-C12:0) in the cytosol. Phosphatidylglycerol synthase (n-C12:0) (EC 2.7.8.5), encoded by k141_166_296.
- H2O + Phosphatidylglycerophosphate (didodecanoyl, n-C12:0) => Phosphatidylglycerol (didodecanoyl, n-C12:0) + Phosphate in the cytosol. Phosphatidylglycerol phosphate phosphatase (n-C14:0) (EC 3.1.3.27), encoded by k141_105_76 or k141_29_26.
- CDP-1,2-didodecanoylglycerol + L-Serine => CMP + H+ + Phosphatidylserine (didodecanoyl, n-C12:0) in the cytosol. Phosphatidylserine syntase (n-C12:0) (EC 2.7.8.8), encoded by k141_18_3.
- H+ + Phosphatidylserine (didodecanoyl, n-C12:0) => CO2 + Phosphatidylethanolamine (didodecanoyl, n-C12:0) in the cytosol. Phosphatidylserine decarboxylase (n-C12:0) (EC 4.1.1.65), encoded by k141_174_43.
- Dodecanoly-phosphate (n-C12:0) + H2O => Dodecanoate (n-C12:0) + 2 H+ + Phosphate in the cytosol. Acylphosphatase (C12:0), encoded by k141_177_99.
- 2-Acyl-sn-glycero-3-phosphoethanolamine (n-C12:0) + ATP + Dodecanoate (n-C12:0) => AMP + Phosphatidylethanolamine (didodecanoyl, n-C12:0) + Diphosphate in the cytosol. 2-acyl-glycerophospho-ethanolamine acyltransferase (n-C12:0), encoded by k141_96_164.
- 2-Acyl-sn-glycero-3-phosphoglycerol (n-C12:0) + ATP + Dodecanoate (n-C12:0) => AMP + Phosphatidylglycerol (didodecanoyl, n-C12:0) + Diphosphate in the cytosol. 2-acyl-glycerophospho-glycerol acyltransferase (n-C12:0), encoded by k141_96_164.
- H+ + Phosphate + Cis-tetradec-7-enoyl-[acyl-carrier protein] (n-C14:1) => Acyl carrier protein + Tetradecanoyl-phosphate (n-C14:1) in the cytosol. Acyl-(acyl carrier protein):phosphate acyltransferase (C14:1), encoded by k141_160_6 or (k141_160_2 and k141_160_6).
- Glycerol 3-phosphate + Tetradecanoyl-phosphate (n-C14:1) => 1-tetradec-7-enoyl-sn-glycerol 3-phosphate + H+ + Phosphate in the cytosol. Acyl-phosphate:glycerol-3-phosphate acyltransferase (C14:1), encoded by k141_128_49.
- 1-tetradec-7-enoyl-sn-glycerol 3-phosphate + Cis-tetradec-7-enoyl-[acyl-carrier protein] (n-C14:1) => Acyl carrier protein + 1,2-ditetradec-7-enoyl-sn-glycerol 3-phosphate in the cytosol. 1-tetradec-7-enoyl-sn-glycerol 3-phosphate O-acyltransferase (n-C14:1) (EC 2.3.1.51), encoded by k141_128_12.
- CTP + H+ + 1,2-ditetradec-7-enoyl-sn-glycerol 3-phosphate => CDP-1,2-ditetradec-7-enoylglycerol + Diphosphate in the cytosol. CDP-diacylglycerol synthetase (n-C14:1) (EC 2.7.7.41), encoded by k141_169_337 or k141_29_97.
- CDP-1,2-ditetradec-7-enoylglycerol + H2O => CMP + 2 H+ + 1,2-ditetradec-7-enoyl-sn-glycerol 3-phosphate in the cytosol. CDP-Diacylglycerol pyrophostatase (n-C14:1) (EC 3.6.1.26), encoded by k141_172_85.
- H2O + 1,2-ditetradec-7-enoyl-sn-glycerol 3-phosphate => 1,2-Diacyl-sn-glycerol (ditetradec-7-enoyl, n-C14:1) + Phosphate in the cytosol. Phosphatidate phosphatase (n-C14:1), encoded by k141_29_26.
- 1,2-Diacyl-sn-glycerol (ditetradec-7-enoyl, n-C14:1) + ATP => ADP + H+ + 1,2-ditetradec-7-enoyl-sn-glycerol 3-phosphate in the cytosol. Diacylglycerol kinase (n-C14:1), encoded by k141_174_157.
- CDP-1,2-ditetradec-7-enoylglycerol + Glycerol 3-phosphate => CMP + H+ + Phosphatidylglycerophosphate (ditetradec-7-enoyl, n-C14:1) in the cytosol. Phosphatidylglycerol synthase (n-C14:1), encoded by k141_166_296.
- H2O + Phosphatidylglycerophosphate (ditetradec-7-enoyl, n-C14:1) => Phosphatidylglycerol (ditetradec-7-enoyl, n-C14:1) + Phosphate in the cytosol. Phosphatidylglycerol phosphate phosphatase (n-C14:1), encoded by k141_105_76 or k141_29_26.
- CDP-1,2-ditetradec-7-enoylglycerol + L-Serine => CMP + H+ + Phosphatidylserine (ditetradec-7-enoyl, n-C14:1) in the cytosol. Phosphatidylserine syntase (n-C14:1), encoded by k141_18_3.
- H+ + Phosphatidylserine (ditetradec-7-enoyl, n-C14:1) => CO2 + Phosphatidylethanolamine (ditetradec-7-enoyl, n-C14:1) in the cytosol. Phosphatidylserine decarboxylase (n-C14:1), encoded by k141_174_43.
- H2O + Tetradecanoyl-phosphate (n-C14:1) => 2 H+ + Phosphate + Tetradecenoate (n-C14:1) in the cytosol. Acylphosphatase (C14:1), encoded by k141_177_99.
- 2-Acyl-sn-glycero-3-phosphoethanolamine (n-C14:1) + ATP + Tetradecenoate (n-C14:1) => AMP + Phosphatidylethanolamine (ditetradec-7-enoyl, n-C14:1) + Diphosphate in the cytosol. 2-acyl-glycerophospho-ethanolamine acyltransferase (n-C14:1), encoded by k141_96_164.
- 2-Acyl-sn-glycero-3-phosphoglycerol (n-C14:1) + ATP + Tetradecenoate (n-C14:1) => AMP + Phosphatidylglycerol (ditetradec-7-enoyl, n-C14:1) + Diphosphate in the cytosol. 2-acyl-glycerophospho-glycerol acyltransferase (n-C14:1), encoded by k141_96_164.
- H+ + Cis-hexadec-9-enoyl-[acyl-carrier protein] (n-C16:1) + Phosphate => Acyl carrier protein + Hexadecanoyl-phosphate (n-C16:1) in the cytosol. Acyl-(acyl carrier protein):phosphate acyltransferase (C16:1), encoded by k141_160_6 or (k141_160_2 and k141_160_6).
- Glycerol 3-phosphate + Hexadecanoyl-phosphate (n-C16:1) => 1-hexadec-9-enoyl-sn-glycerol 3-phosphate + H+ + Phosphate in the cytosol. Acyl-phosphate:glycerol-3-phosphate acyltransferase (C16:1), encoded by k141_128_49.
- 1-hexadec-9-enoyl-sn-glycerol 3-phosphate + Cis-hexadec-9-enoyl-[acyl-carrier protein] (n-C16:1) => Acyl carrier protein + 1,2-dihexadec-9-enoyl-sn-glycerol 3-phosphate in the cytosol. 1-hexadec-7-enoyl-sn-glycerol 3-phosphate O-acyltransferase (n-C16:1) (EC 2.3.1.51), encoded by k141_128_12.
- CTP + H+ + 1,2-dihexadec-9-enoyl-sn-glycerol 3-phosphate => CDP-1,2-dihexadec-9-enoylglycerol + Diphosphate in the cytosol. CDP-diacylglycerol synthetase (n-C16:1) (EC 2.7.7.41), encoded by k141_169_337 or k141_29_97.
- CDP-1,2-dihexadec-9-enoylglycerol + H2O => CMP + 2 H+ + 1,2-dihexadec-9-enoyl-sn-glycerol 3-phosphate in the cytosol. CDP-Diacylglycerol pyrophostatase (n-C16:1) (EC 3.6.1.26), encoded by k141_172_85.
- H2O + 1,2-dihexadec-9-enoyl-sn-glycerol 3-phosphate => 1,2-Diacyl-sn-glycerol (dihexadec-9-enoyl, n-C16:1) + Phosphate in the cytosol. Phosphatidate phosphatase (n-C16:1), encoded by k141_29_26.
- 1,2-Diacyl-sn-glycerol (dihexadec-9-enoyl, n-C16:1) + ATP => ADP + H+ + 1,2-dihexadec-9-enoyl-sn-glycerol 3-phosphate in the cytosol. Diacylglycerol kinase (n-C16:1), encoded by k141_174_157.
- CDP-1,2-dihexadec-9-enoylglycerol + Glycerol 3-phosphate => CMP + H+ + Phosphatidylglycerophosphate (dihexadec-9-enoyl, n-C16:1) in the cytosol. Phosphatidylglycerol synthase (n-C16:1) (EC 2.7.8.5), encoded by k141_166_296.
- H2O + Phosphatidylglycerophosphate (dihexadec-9-enoyl, n-C16:1) => Phosphatidylglycerol (dihexadec-9-enoyl, n-C16:1) + Phosphate in the cytosol. Phosphatidylglycerol phosphate phosphatase (n-C16:1) (EC 3.1.3.27), encoded by k141_105_76 or k141_29_26.
- CDP-1,2-dihexadec-9-enoylglycerol + L-Serine => CMP + H+ + Phosphatidylserine (dihexadec-9-enoyl, n-C16:1) in the cytosol. Phosphatidylserine syntase (n-C16:1) (EC 2.7.8.8), encoded by k141_18_3.
- H+ + Phosphatidylserine (dihexadec-9-enoyl, n-C16:1) => CO2 + Phosphatidylethanolamine (dihexadec-9enoyl, n-C16:1) in the cytosol. Phosphatidylserine decarboxylase (n-C16:1) (EC 4.1.1.65), encoded by k141_174_43.
- H2O + Hexadecanoyl-phosphate (n-C16:1) => 2 H+ + Hexadecenoate (n-C16:1) + Phosphate in the cytosol. Acylphosphatase (C16:1), encoded by k141_177_99.
- 2-Acyl-sn-glycero-3-phosphoethanolamine (n-C16:1) + ATP + Hexadecenoate (n-C16:1) => AMP + Phosphatidylethanolamine (dihexadec-9enoyl, n-C16:1) + Diphosphate in the cytosol. 2-acyl-glycerophospho-ethanolamine acyltransferase (n-C16:1), encoded by k141_96_164.
- 2-Acyl-sn-glycero-3-phosphoglycerol (n-C16:1) + ATP + Hexadecenoate (n-C16:1) => AMP + Phosphatidylglycerol (dihexadec-9-enoyl, n-C16:1) + Diphosphate in the cytosol. 2-acyl-glycerophospho-glycerol acyltransferase (n-C16:1), encoded by k141_96_164.
- Acetol cytosol + H+ + NADH => (R)-Propane-1,2-diol + NAD+ in the cytosol. Aldose reductase (acetol), encoded by k141_172_116.
- Sn-Glycero-3-phosphocholine + H2O => Choline + Glycerol 3-phosphate + H+ in the cytosol. Glycerophosphodiester phosphodiesterase (Glycerophosphocholine) (EC 3.1.4.2, 3.1.4.46), encoded by k141_222_9 or k141_59_105.
- Dodecanoyl-ACP (n-C12:0ACP) + Glycerol 3-phosphate => 1-dodecanoyl-sn-glycerol 3-phosphate + Acyl carrier protein in the cytosol. Glycerol-3-phosphate acyltransferase (C12:0) (EC 2.3.1.15), encoded by k141_160_6 or k141_174_158 or (k141_160_2 and k141_174_158).
- Glycerol 3-phosphate + Cis-tetradec-7-enoyl-[acyl-carrier protein] (n-C14:1) => 1-tetradec-7-enoyl-sn-glycerol 3-phosphate + Acyl carrier protein in the cytosol. Glycerol-3-phosphate acyltransferase (C14:1) (EC 2.3.1.15), encoded by k141_174_158 or (k141_160_2 and k141_174_158).
- Glycerol 3-phosphate + Cis-hexadec-9-enoyl-[acyl-carrier protein] (n-C16:1) => 1-hexadec-9-enoyl-sn-glycerol 3-phosphate + Acyl carrier protein in the cytosol. Glycerol-3-phosphate acyltransferase (C16:1) (EC 2.3.1.15), encoded by k141_160_6 or k141_174_158 or (k141_160_2 and k141_174_158).
- Dihydroxyacetone phosphate + H+ + NADH <=> Glycerol 3-phosphate + NAD+ in the cytosol. Glycerol 3 phosphate dehydrogenase  NAD (EC 1.1.1.8, 1.1.1.94), encoded by k141_127_46.
- Glycerol 3-phosphate + Menaquinone 7 => Dihydroxyacetone phosphate + Menaquinol 7 in the cytosol. Glycerol 3 phosphate dehydrogenase  menaquinone 7, encoded by k141_59_131.
- CDP-1,2-ditetradecanoylglycerol + Glycerol 3-phosphate => CMP + H+ + Phosphatidylglycerophosphate (ditetradecanoyl, n-C14:0) in the cytosol. Phosphatidylglycerol synthase (n-C14:0), encoded by k141_166_296.
- H2O + Phosphatidylglycerophosphate (ditetradecanoyl, n-C14:0) => Phosphatidylglycerol (ditetradecanoyl, n-C14:0) + Phosphate in the cytosol. Phosphatidylglycerol phosphate phosphatase (n-C14:0), encoded by k141_105_76 or k141_29_26.
- CDP-1,2-dihexadecanoylglycerol + Glycerol 3-phosphate => CMP + H+ + Phosphatidylglycerophosphate (dihexadecanoyl, n-C16:0) in the cytosol. Phosphatidylglycerol synthase (n-C16:0) (EC 2.7.8.5), encoded by k141_166_296.
- H2O + Phosphatidylglycerophosphate (dihexadecanoyl, n-C16:0) => Phosphatidylglycerol (dihexadecanoyl, n-C16:0) + Phosphate in the cytosol. Phosphatidylglycerol phosphate phosphatase (n-C16:0) (EC 3.1.3.27), encoded by k141_105_76 or k141_29_26.
- CDP-1,2-dioctadecanoylglycerol + Glycerol 3-phosphate => CMP + H+ + Phosphatidylglycerophosphate (dioctadecanoyl, n-C18:0) in the cytosol. Phosphatidylglycerol synthase (n-C18:0) (EC 2.7.8.5), encoded by k141_166_296.
- H2O + Phosphatidylglycerophosphate (dioctadecanoyl, n-C18:0) => Phosphatidylglycerol (dioctadecanoyl, n-C18:0) + Phosphate in the cytosol. Phosphatidylglycerol phosphate phosphatase (n-C18:0) (EC 3.1.3.27), encoded by k141_105_76 or k141_29_26.
- CDP-1,2-dioctadec-11-enoylglycerol + Glycerol 3-phosphate => CMP + H+ + Phosphatidylglycerophosphate (dioctadec-11-enoyl, n-C18:1) in the cytosol. Phosphatidylglycerol synthase (n-C18:1) (EC 2.7.8.5), encoded by k141_166_296.
- H2O + Phosphatidylglycerophosphate (dioctadec-11-enoyl, n-C18:1) => Phosphatidylglycerol (dioctadec-11-enoyl, n-C18:1) + Phosphate in the cytosol. Phosphatidylglycerol phosphate phosphatase (n-C18:1) (EC 3.1.3.27), encoded by k141_105_76 or k141_29_26.
- Sn-Glycero-3-phosphocholine + H2O => Choline + Glycerol 3-phosphate + H+ in the periplasm. Glycerophosphodiester phosphodiesterase (Glycerophosphocholine) (EC 3.1.4.2, 3.1.4.46), encoded by k141_222_9.
- Glycerophosphoserine + H2O => Glycerol 3-phosphate + H+ + L-Serine in the cytosol. Glycerophosphodiester phosphodiesterase (Glycerophosphoserine) (EC 3.1.4.46), encoded by k141_222_9 or k141_59_105.
- Glycerophosphoserine + H2O => Glycerol 3-phosphate + H+ + L-Serine in the periplasm. Glycerophosphodiester phosphodiesterase (Glycerophosphoserine) (EC 3.1.4.46), encoded by k141_222_9.
- Sn-Glycero-3-phospho-1-inositol + H2O => Glycerol 3-phosphate + H+ + Myo-Inositol in the cytosol. Glycerophosphodiester phosphodiesterase (Glycerophosphoinositol) (EC 3.1.4.44), encoded by k141_222_9 or k141_59_105.
- Sn-Glycero-3-phospho-1-inositol + H2O => Glycerol 3-phosphate + H+ + Myo-Inositol in the periplasm. Glycerophosphodiester phosphodiesterase (Glycerophosphoinositol) (EC 3.1.4.44), encoded by k141_222_9.
- 2-dodecanoyl-sn-glycerol 3-phosphate + H2O => Dodecanoate (n-C12:0) + Glycerol 3-phosphate + 2 H+ in the cytosol. Lysophospholipase L2 (2-acylglycerophosphotidate, n-C12:0) (EC 3.1.1.5), encoded by k141_187_24.
- 2-tetradec-7-enoyl-sn-glycerol 3-phosphate + H2O => Glycerol 3-phosphate + 2 H+ + Tetradecenoate (n-C14:1) in the cytosol. Lysophospholipase L2 (2-acylglycerophosphotidate, n-C14:1) (EC 3.1.1.5), encoded by k141_187_24.
- 2-hexadec-9-enoyl-sn-glycerol 3-phosphate + H2O => Glycerol 3-phosphate + 2 H+ + Hexadecenoate (n-C16:1) in the cytosol. Lysophospholipase L2 (2-acylglycerophosphotidate, n-C16:1), encoded by k141_187_24.
- 2-Acyl-sn-glycero-3-phosphoethanolamine (n-C12:0) + H2O => Dodecanoate (n-C12:0) + Sn-Glycero-3-phosphoethanolamine + H+ in the cytosol. Lysophospholipase L2 (2-acylglycerophosphoethanolamine, n-C12:0), encoded by k141_187_24.
- Sn-Glycero-3-phosphoethanolamine + H2O => Ethanolamine + Glycerol 3-phosphate + H+ in the cytosol. Glycerophosphodiester phosphodiesterase (Glycerophosphoethanolamine) (EC 3.1.4.2, 3.1.4.46), encoded by k141_222_9 or k141_59_105.
- 2-Acyl-sn-glycero-3-phosphoethanolamine (n-C14:1) + H2O => Sn-Glycero-3-phosphoethanolamine + H+ + Tetradecenoate (n-C14:1) in the cytosol. Lysophospholipase L2 (2-acylglycerophosphoethanolamine, n-C14:1), encoded by k141_187_24.
- 2-Acyl-sn-glycero-3-phosphoethanolamine (n-C16:1) + H2O => Sn-Glycero-3-phosphoethanolamine + H+ + Hexadecenoate (n-C16:1) in the cytosol. Lysophospholipase L2 (2-acylglycerophosphoethanolamine, n-C16:1), encoded by k141_187_24.
- 2-Acyl-sn-glycero-3-phosphoglycerol (n-C12:0) + H2O => Dodecanoate (n-C12:0) + Glycerophosphoglycerol + H+ in the cytosol. Lysophospholipase L2 (2-acylglycerophosphoglycerol, n-C12:0), encoded by k141_187_24.
- Glycerophosphoglycerol + H2O => Glycerol 3-phosphate + Glycerol + H+ in the cytosol. Glycerophosphodiester phosphodiesterase (Glycerophosphoglycerol) (EC 3.1.4.46), encoded by k141_222_9 or k141_59_105.
- 2-Acyl-sn-glycero-3-phosphoglycerol (n-C14:1) + H2O => Glycerophosphoglycerol + H+ + Tetradecenoate (n-C14:1) in the cytosol. Lysophospholipase L2 (2-acylglycerophosphoglycerol, n-C14:1), encoded by k141_187_24.
- 2-Acyl-sn-glycero-3-phosphoglycerol (n-C16:1) + H2O => Glycerophosphoglycerol + H+ + Hexadecenoate (n-C16:1) in the cytosol. Lysophospholipase L2 (2-acylglycerophosphoglycerol, n-C16:1), encoded by k141_187_24.
- H2O + Phosphatidylglycerophosphate (didodecanoyl, n-C12:0) => Phosphatidylglycerol (didodecanoyl, n-C12:0) + Phosphate in the periplasm. Phosphatidylglycerol phosphate phosphatase (periplasm, n-C14:0) (EC 3.1.3.27), encoded by k141_105_76 or k141_29_26.
- 2 Phosphatidylglycerol (didodecanoyl, n-C12:0) <=> Cardiolipin (tetradodecanoyl, n-C12:0) + Glycerol in the periplasm. Cardiolipin synthase (periplasmic, n-C12:0), encoded by k141_177_39 or k141_21_10 or k141_57_17.
- Cardiolipin (tetradodecanoyl, n-C12:0) + H2O => H+ + 1,2-didodecanoyl-sn-glycerol 3-phosphate + Phosphatidylglycerol (didodecanoyl, n-C12:0) in the periplasm. Cardiolipin hydrolase (periplasm, n-C12:0), no gene assigned.
- H2O + 1,2-didodecanoyl-sn-glycerol 3-phosphate => 2-dodecanoyl-sn-glycerol 3-phosphate + Dodecanoate (n-C12:0) in the periplasm. Phospholipase A1 (phosphatidate, n-C12:0) (periplasm) (EC 3.1.1.32), encoded by k141_187_28.
- H2O + 1,2-didodecanoyl-sn-glycerol 3-phosphate => 1-dodecanoyl-sn-glycerol 3-phosphate + Dodecanoate (n-C12:0) + H+ in the periplasm. Phospholipase A2 (phosphatidate, n-C12:0) (periplasm) (EC 3.1.1.4), encoded by k141_187_28.
- 1-dodecanoyl-sn-glycerol 3-phosphate + H2O => Dodecanoate (n-C12:0) + Glycerol 3-phosphate + H+ in the periplasm. Lysophospholipase L1 (2-acylglycerophosphotidate, n-C12:0) (periplasm) (EC 3.1.1.5), encoded by k141_190_12.
- H2O + Phosphatidylglycerol (didodecanoyl, n-C12:0) => 2-Acyl-sn-glycero-3-phosphoglycerol (n-C12:0) + Dodecanoate (n-C12:0) + H+ in the periplasm. Phospholipase A1 (phosphatidylglycerol, n-C12:0) (periplasm), encoded by k141_187_28.
- H2O + Phosphatidylglycerol (didodecanoyl, n-C12:0) => 1-Acyl-sn-glycero-3-phosphoglycerol (n-C12:0) + Dodecanoate (n-C12:0) + H+ in the periplasm. Phospholipase A2 (phosphatidylglycerol, n-C12:0) (periplasm), encoded by k141_187_28.
- 1-Acyl-sn-glycero-3-phosphoglycerol (n-C12:0) + H2O => Dodecanoate (n-C12:0) + Glycerophosphoglycerol + H+ in the periplasm. Lysophospholipase L1 (2-acylglycerophosphoglycerol, n-C12:0) (periplasm), encoded by k141_190_12.
- Glycerophosphoglycerol + H2O => Glycerol 3-phosphate + Glycerol + H+ in the periplasm. Glycerophosphodiester phosphodiesterase (Glycerophosphoglycerol) (EC 3.1.4.46), encoded by k141_222_9.
- 2 Phosphatidylglycerol (ditetradecanoyl, n-C14:0) <=> Cardiolipin (tetratetradecanoyl, n-C14:0) + Glycerol in the periplasm. Cardiolipin synthase (periplasmic, n-C14:0), encoded by k141_177_39 or k141_21_10 or k141_57_17.
- Cardiolipin (tetratetradecanoyl, n-C14:0) + H2O => H+ + 1,2-ditetradecanoyl-sn-glycerol 3-phosphate + Phosphatidylglycerol (ditetradecanoyl, n-C14:0) in the periplasm. Cardiolipin hydrolase (periplasm, n-C14:0), no gene assigned.
- H2O + 1,2-ditetradecanoyl-sn-glycerol 3-phosphate => 1,2-Diacyl-sn-glycerol (ditetradecanoyl, n-C14:0) + Phosphate in the periplasm. Phosphatidate phosphatase (periplasmic, n-C14:0), encoded by k141_29_26.
- H2O + Phosphatidylglycerol (ditetradecanoyl, n-C14:0) => 2-Acyl-sn-glycero-3-phosphoglycerol (n-C14:0) + H+ + Tetradecanoate (n-C14:0) in the periplasm. Phospholipase A1 (phosphatidylglycerol, n-C14:0) (periplasm), encoded by k141_187_28.
- 2 Phosphatidylglycerol (ditetradec-7-enoyl, n-C14:1) <=> Cardiolipin (tetratetradec-7-enoyl, n-C14:1) + Glycerol in the periplasm. Cardiolipin synthase (periplasmic, n-C14:1), encoded by k141_177_39 or k141_21_10 or k141_57_17.
- Cardiolipin (tetratetradec-7-enoyl, n-C14:1) + H2O => H+ + 1,2-ditetradec-7-enoyl-sn-glycerol 3-phosphate + Phosphatidylglycerol (ditetradec-7-enoyl, n-C14:1) in the periplasm. Cardiolipin hydrolase (periplasm, n-C14:1), no gene assigned.
- H2O + 1,2-ditetradec-7-enoyl-sn-glycerol 3-phosphate => 2-tetradec-7-enoyl-sn-glycerol 3-phosphate + Tetradecenoate (n-C14:1) in the periplasm. Phospholipase A1 (phosphatidate, n-C14:1) (periplasm) (EC 3.1.1.32), encoded by k141_187_28.
- H2O + 1,2-ditetradec-7-enoyl-sn-glycerol 3-phosphate => 1-tetradec-7-enoyl-sn-glycerol 3-phosphate + H+ + Tetradecenoate (n-C14:1) in the periplasm. Phospholipase A2 (phosphatidate, n-C14:1) (periplasm) (EC 3.1.1.4), encoded by k141_187_28.
- 1-tetradec-7-enoyl-sn-glycerol 3-phosphate + H2O => Glycerol 3-phosphate + H+ + Tetradecenoate (n-C14:1) in the periplasm. Lysophospholipase L1 (2-acylglycerophosphotidate, n-C14:1) (periplasm) (EC 3.1.1.5), encoded by k141_190_12.
- H2O + Phosphatidylglycerol (ditetradec-7-enoyl, n-C14:1) => 2-Acyl-sn-glycero-3-phosphoglycerol (n-C14:1) + H+ + Tetradecenoate (n-C14:1) in the periplasm. Phospholipase A1 (phosphatidylglycerol, n-C14:1) (periplasm), encoded by k141_187_28.
- H2O + Phosphatidylglycerol (ditetradec-7-enoyl, n-C14:1) => 1-Acyl-sn-glycero-3-phosphoglycerol (n-C14:1) + H+ + Tetradecenoate (n-C14:1) in the periplasm. Phospholipase A2 (phosphatidylglycerol, n-C14:1) (periplasm), encoded by k141_187_28.
- 1-Acyl-sn-glycero-3-phosphoglycerol (n-C14:1) + H2O => Glycerophosphoglycerol + H+ + Tetradecenoate (n-C14:1) in the periplasm. Lysophospholipase L1 (2-acylglycerophosphoglycerol, n-C14:1) (periplasm), encoded by k141_190_12.
- 2 Phosphatidylglycerol (dihexadecanoyl, n-C16:0) <=> Cardiolipin (tetrahexadecanoyl, n-C16:0) + Glycerol in the periplasm. Cardiolipin synthase (periplasmic, n-C16:0), encoded by k141_177_39 or k141_21_10 or k141_57_17.
- Cardiolipin (tetrahexadecanoyl, n-C16:0) + H2O => H+ + 1,2-dihexadecanoyl-sn-glycerol 3-phosphate + Phosphatidylglycerol (dihexadecanoyl, n-C16:0) in the periplasm. Cardiolipin hydrolase (periplasm, n-C16:0), no gene assigned.
- H2O + 1,2-dihexadecanoyl-sn-glycerol 3-phosphate => 1,2-Diacyl-sn-glycerol (dihexadecanoyl, n-C16:0) + Phosphate in the periplasm. Phosphatidate phosphatase (periplasmic, n-C16:0) (EC 3.1.3.4), encoded by k141_29_26.
- H2O + Phosphatidylglycerol (dihexadecanoyl, n-C16:0) => 2-Acyl-sn-glycero-3-phosphoglycerol (n-C16:0) + H+ + Hexadecanoate (n-C16:0) in the periplasm. Phospholipase A1 (phosphatidylglycerol, n-C16:0) (periplasm), encoded by k141_187_28.
- 2 Phosphatidylglycerol (dihexadec-9-enoyl, n-C16:1) <=> Cardiolipin (tetrahexadec-9-enoyl, n-C16:1) + Glycerol in the periplasm. Cardiolipin synthase (periplasmic, n-C16:1), encoded by k141_177_39 or k141_21_10 or k141_57_17.
- Cardiolipin (tetrahexadec-9-enoyl, n-C16:1) + H2O => H+ + 1,2-dihexadec-9-enoyl-sn-glycerol 3-phosphate + Phosphatidylglycerol (dihexadec-9-enoyl, n-C16:1) in the periplasm. Cardiolipin hydrolase (periplasm, n-C16:1), no gene assigned.
- H2O + 1,2-dihexadec-9-enoyl-sn-glycerol 3-phosphate => 2-hexadec-9-enoyl-sn-glycerol 3-phosphate + Hexadecenoate (n-C16:1) in the periplasm. Phospholipase A1 (phosphatidate, n-C16:1) (periplasm), encoded by k141_187_28.
- H2O + 1,2-dihexadec-9-enoyl-sn-glycerol 3-phosphate => 1-hexadec-9-enoyl-sn-glycerol 3-phosphate + H+ + Hexadecenoate (n-C16:1) in the periplasm. Phospholipase A2 (phosphatidate, n-C16:1) (periplasm), encoded by k141_187_28.
- 1-hexadec-9-enoyl-sn-glycerol 3-phosphate + H2O => Glycerol 3-phosphate + H+ + Hexadecenoate (n-C16:1) in the periplasm. Lysophospholipase L1 (2-acylglycerophosphotidate, n-C16:1) (periplasm), encoded by k141_190_12.
- H2O + Phosphatidylglycerol (dihexadec-9-enoyl, n-C16:1) => 2-Acyl-sn-glycero-3-phosphoglycerol (n-C16:1) + H+ + Hexadecenoate (n-C16:1) in the periplasm. Phospholipase A1 (phosphatidylglycerol, n-C16:1) (periplasm), encoded by k141_187_28.
- H2O + Phosphatidylglycerol (dihexadec-9-enoyl, n-C16:1) => 1-Acyl-sn-glycero-3-phosphoglycerol (n-C16:1) + H+ + Hexadecenoate (n-C16:1) in the periplasm. Phospholipase A2 (phosphatidylglycerol, n-C16:1) (periplasm), encoded by k141_187_28.
- 1-Acyl-sn-glycero-3-phosphoglycerol (n-C16:1) + H2O => Glycerophosphoglycerol + H+ + Hexadecenoate (n-C16:1) in the periplasm. Lysophospholipase L1 (2-acylglycerophosphoglycerol, n-C16:1) (periplasm), encoded by k141_190_12.
- 2 Phosphatidylglycerol (dioctadecanoyl, n-C18:0) <=> Cardiolipin (tetraoctadecanoyl, n-C18:0) + Glycerol in the periplasm. Cardiolipin synthase (periplasmic, n-C18:0), encoded by k141_177_39 or k141_21_10 or k141_57_17.
- Cardiolipin (tetraoctadecanoyl, n-C18:0) + H2O => H+ + 1,2-dioctadecanoyl-sn-glycerol 3-phosphate + Phosphatidylglycerol (dioctadecanoyl, n-C18:0) in the periplasm. Cardiolipin hydrolase (periplasm, n-C18:0), no gene assigned.
- H2O + 1,2-dioctadecanoyl-sn-glycerol 3-phosphate => 1,2-Diacyl-sn-glycerol (dioctadecanoyl, n-C18:0) + Phosphate in the periplasm. Phosphatidate phosphatase (periplasmic, n-C18:0), encoded by k141_29_26.
- H2O + Phosphatidylglycerol (dioctadecanoyl, n-C18:0) => 2-Acyl-sn-glycero-3-phosphoglycerol (n-C18:0) + H+ + Octadecanoate (n-C18:0) in the periplasm. Phospholipase A1 (phosphatidylglycerol, n-C18:0) (periplasm), encoded by k141_187_28.
- 2 Phosphatidylglycerol (dioctadec-11-enoyl, n-C18:1) <=> Cardiolipin (tetraoctadec-11-enoyl, n-C18:1) + Glycerol in the periplasm. Cardiolipin synthase (periplasmic, n-C18:1), encoded by k141_177_39 or k141_21_10 or k141_57_17.
- Cardiolipin (tetraoctadec-11-enoyl, n-C18:1) + H2O => H+ + 1,2-dioctadec-11-enoyl-sn-glycerol 3-phosphate + Phosphatidylglycerol (dioctadec-11-enoyl, n-C18:1) in the periplasm. Cardiolipin hydrolase (periplasm, n-C18:1), no gene assigned.
- H2O + 1,2-dioctadec-11-enoyl-sn-glycerol 3-phosphate => 1,2-Diacyl-sn-glycerol (dioctadec-11-enoyl, n-C18:1) + Phosphate in the periplasm. Phosphatidate phosphatase (periplasmic, n-C18:1), encoded by k141_29_26.
- H2O + Phosphatidylglycerol (dioctadec-11-enoyl, n-C18:1) => 2-Acyl-sn-glycero-3-phosphoglycerol (n-C18:1) + H+ + Octadecenoate (n-C18:1) in the periplasm. Phospholipase A1 (phosphatidylglycerol, n-C18:1) (periplasm), encoded by k141_187_28.
- H2O + Phosphatidylglycerophosphate (ditetradecanoyl, n-C14:0) => Phosphatidylglycerol (ditetradecanoyl, n-C14:0) + Phosphate in the periplasm. Phosphatidylglycerol phosphate phosphatase (periplasm, n-C14:0), encoded by k141_105_76 or k141_29_26.
- H2O + Phosphatidylglycerophosphate (ditetradec-7-enoyl, n-C14:1) => Phosphatidylglycerol (ditetradec-7-enoyl, n-C14:1) + Phosphate in the periplasm. Phosphatidylglycerol phosphate phosphatase (periplasm, n-C14:1), encoded by k141_105_76 or k141_29_26.
- H2O + Phosphatidylglycerophosphate (dihexadecanoyl, n-C16:0) => Phosphatidylglycerol (dihexadecanoyl, n-C16:0) + Phosphate in the periplasm. Phosphatidylglycerol phosphate phosphatase (periplasm, n-C16:0) (EC 3.1.3.27), encoded by k141_105_76 or k141_29_26.
- H2O + Phosphatidylglycerophosphate (dihexadec-9-enoyl, n-C16:1) => Phosphatidylglycerol (dihexadec-9-enoyl, n-C16:1) + Phosphate in the periplasm. Phosphatidylglycerol phosphate phosphatase (periplasm, n-C16:1) (EC 3.1.3.27), encoded by k141_105_76 or k141_29_26.
- H2O + Phosphatidylglycerophosphate (dioctadecanoyl, n-C18:0) => Phosphatidylglycerol (dioctadecanoyl, n-C18:0) + Phosphate in the periplasm. Phosphatidylglycerol phosphate phosphatase (periplasm, n-C18:0) (EC 3.1.3.27), encoded by k141_105_76 or k141_29_26.
- H2O + Phosphatidylglycerophosphate (dioctadec-11-enoyl, n-C18:1) => Phosphatidylglycerol (dioctadec-11-enoyl, n-C18:1) + Phosphate in the periplasm. Phosphatidylglycerol phosphate phosphatase (periplasm, n-C18:1) (EC 3.1.3.27), encoded by k141_105_76 or k141_29_26.
- H2O + Phosphatidylethanolamine (didodecanoyl, n-C12:0) => 2-Acyl-sn-glycero-3-phosphoethanolamine (n-C12:0) + Dodecanoate (n-C12:0) + H+ in the periplasm. Phospholipase A1 (phosphatidylethanolamine, n-C12:0) (periplasm), encoded by k141_187_28.
- H2O + Phosphatidylethanolamine (ditetradecanoyl, n-C14:0) => 2-Acyl-sn-glycero-3-phosphoethanolamine (n-C14:0) + H+ + Tetradecanoate (n-C14:0) in the periplasm. Phospholipase A1 (phosphatidylethanolamine, n-C14:0) (periplasm), encoded by k141_187_28.
- H2O + Phosphatidylethanolamine (ditetradec-7-enoyl, n-C14:1) => 2-Acyl-sn-glycero-3-phosphoethanolamine (n-C14:1) + H+ + Tetradecenoate (n-C14:1) in the periplasm. Phospholipase A1 (phosphatidylethanolamine, n-C14:1) (periplasm), encoded by k141_187_28.
- H2O + Phosphatidylethanolamine (dihexadecanoyl, n-C16:0) => 2-Acyl-sn-glycero-3-phosphoethanolamine (n-C16:0) + H+ + Hexadecanoate (n-C16:0) in the periplasm. Phospholipase A1 (phosphatidylethanolamine, n-C16:0) (periplasm) (EC 3.1.1.32), encoded by k141_187_28.
- H2O + Phosphatidylethanolamine (dihexadec-9enoyl, n-C16:1) => 2-Acyl-sn-glycero-3-phosphoethanolamine (n-C16:1) + H+ + Hexadecenoate (n-C16:1) in the periplasm. Phospholipase A1 (phosphatidylethanolamine, n-C16:1) (periplasm), encoded by k141_187_28.
- H2O + Phosphatidylethanolamine (dioctadecanoyl, n-C18:0) => 2-Acyl-sn-glycero-3-phosphoethanolamine (n-C18:0) + H+ + Octadecanoate (n-C18:0) in the periplasm. Phospholipase A1 (phosphatidylethanolamine, n-C18:0) (periplasm) (EC 3.1.1.32), encoded by k141_187_28.
- H2O + Phosphatidylethanolamine (dioctadec-11-enoyl, n-C18:1) => 2-Acyl-sn-glycero-3-phosphoethanolamine (n-C18:1) + H+ + Octadecenoate (n-C18:1) in the periplasm. Phospholipase A1 (phosphatidylethanolamine, n-C18:1) (periplasm), encoded by k141_187_28.
- H2O + Phosphatidylethanolamine (didodecanoyl, n-C12:0) => 1-Acyl-sn-glycero-3-phosphoethanolamine (n-C12:0) + Dodecanoate (n-C12:0) + H+ in the periplasm. Phospholipase A2 (phosphatidylethanolamine, n-C12:0) (periplasm), encoded by k141_187_28.
- 1-Acyl-sn-glycero-3-phosphoethanolamine (n-C12:0) + H2O => Dodecanoate (n-C12:0) + Sn-Glycero-3-phosphoethanolamine + H+ in the periplasm. Lysophospholipase L1 (2-acylglycerophosphoethanolamine, n-C12:0) (periplasm), encoded by k141_190_12.
- Sn-Glycero-3-phosphoethanolamine + H2O => Ethanolamine + Glycerol 3-phosphate + H+ in the periplasm. Glycerophosphodiester phosphodiesterase (Glycerophosphoethanolamine) (EC 3.1.4.2, 3.1.4.46), encoded by k141_222_9.
- H2O + Phosphatidylethanolamine (ditetradec-7-enoyl, n-C14:1) => 1-Acyl-sn-glycero-3-phosphoethanolamine (n-C14:1) + H+ + Tetradecenoate (n-C14:1) in the periplasm. Phospholipase A2 (phosphatidylethanolamine, n-C14:1) (periplasm), encoded by k141_187_28.
- 1-Acyl-sn-glycero-3-phosphoethanolamine (n-C14:1) + H2O => Sn-Glycero-3-phosphoethanolamine + H+ + Tetradecenoate (n-C14:1) in the periplasm. Lysophospholipase L1 (2-acylglycerophosphoethanolamine, n-C14:1) (periplasm), encoded by k141_190_12.
- H2O + Phosphatidylethanolamine (dihexadec-9enoyl, n-C16:1) => 1-Acyl-sn-glycero-3-phosphoethanolamine (n-C16:1) + H+ + Hexadecenoate (n-C16:1) in the periplasm. Phospholipase A2 (phosphatidylethanolamine, n-C16:1) (periplasm), encoded by k141_187_28.
- 1-Acyl-sn-glycero-3-phosphoethanolamine (n-C16:1) + H2O => Sn-Glycero-3-phosphoethanolamine + H+ + Hexadecenoate (n-C16:1) in the periplasm. Lysophospholipase L1 (2-acylglycerophosphoethanolamine, n-C16:1) (periplasm), encoded by k141_190_12.
- CDP-1,2-ditetradecanoylglycerol + H2O => CMP + 2 H+ + 1,2-ditetradecanoyl-sn-glycerol 3-phosphate in the cytosol. CDP-Diacylglycerol pyrophostatase (n-C14:0) (EC 3.6.1.26), encoded by k141_172_85.
- CTP + H+ + 1,2-ditetradecanoyl-sn-glycerol 3-phosphate => CDP-1,2-ditetradecanoylglycerol + Diphosphate in the cytosol. CDP-diacylglycerol synthetase (n-C14:0) (EC 2.7.7.41), encoded by k141_169_337 or k141_29_97.
- H2O + 1,2-ditetradecanoyl-sn-glycerol 3-phosphate => 1,2-Diacyl-sn-glycerol (ditetradecanoyl, n-C14:0) + Phosphate in the cytosol. Phosphatidate phosphatase (n-C14:0), encoded by k141_29_26.
- 1,2-Diacyl-sn-glycerol (ditetradecanoyl, n-C14:0) + ATP => ADP + H+ + 1,2-ditetradecanoyl-sn-glycerol 3-phosphate in the cytosol. Diacylglycerol kinase (n-C14:0), encoded by k141_174_157.
- CDP-1,2-dihexadecanoylglycerol + H2O => CMP + 2 H+ + 1,2-dihexadecanoyl-sn-glycerol 3-phosphate in the cytosol. CDP-Diacylglycerol pyrophostatase (n-C16:0) (EC 3.6.1.26), encoded by k141_172_85.
- CTP + H+ + 1,2-dihexadecanoyl-sn-glycerol 3-phosphate => CDP-1,2-dihexadecanoylglycerol + Diphosphate in the cytosol. CDP-diacylglycerol synthetase (n-C16:0) (EC 2.7.7.41), encoded by k141_169_337 or k141_29_97.
- H2O + 1,2-dihexadecanoyl-sn-glycerol 3-phosphate => 1,2-Diacyl-sn-glycerol (dihexadecanoyl, n-C16:0) + Phosphate in the cytosol. Phosphatidate phosphatase (n-C16:0) (EC 3.1.3.4), encoded by k141_29_26.
- 1,2-Diacyl-sn-glycerol (dihexadecanoyl, n-C16:0) + ATP => ADP + H+ + 1,2-dihexadecanoyl-sn-glycerol 3-phosphate in the cytosol. Diacylglycerol kinase (n-C16:0) (EC 2.7.1.107), encoded by k141_174_157 or k141_222_163.
- CDP-1,2-dioctadecanoylglycerol + H2O => CMP + 2 H+ + 1,2-dioctadecanoyl-sn-glycerol 3-phosphate in the cytosol. CDP-Diacylglycerol pyrophostatase (n-C18:0) (EC 3.6.1.26), encoded by k141_172_85.
- CTP + H+ + 1,2-dioctadecanoyl-sn-glycerol 3-phosphate => CDP-1,2-dioctadecanoylglycerol + Diphosphate in the cytosol. CDP-diacylglycerol synthetase (n-C18:0) (EC 2.7.7.41), encoded by k141_169_337 or k141_29_97.
- H2O + 1,2-dioctadecanoyl-sn-glycerol 3-phosphate => 1,2-Diacyl-sn-glycerol (dioctadecanoyl, n-C18:0) + Phosphate in the cytosol. Phosphatidate phosphatase (n-C18:0), encoded by k141_29_26.
- 1,2-Diacyl-sn-glycerol (dioctadecanoyl, n-C18:0) + ATP => ADP + H+ + 1,2-dioctadecanoyl-sn-glycerol 3-phosphate in the cytosol. Diacylglycerol kinase (n-C18:0), encoded by k141_174_157.
- CDP-1,2-dioctadec-11-enoylglycerol + H2O => CMP + 2 H+ + 1,2-dioctadec-11-enoyl-sn-glycerol 3-phosphate in the cytosol. CDP-Diacylglycerol pyrophostatase (n-C18:1) (EC 3.6.1.26), encoded by k141_172_85.
- CTP + H+ + 1,2-dioctadec-11-enoyl-sn-glycerol 3-phosphate => CDP-1,2-dioctadec-11-enoylglycerol + Diphosphate in the cytosol. CDP-diacylglycerol synthetase (n-C18:1) (EC 2.7.7.41), encoded by k141_169_337 or k141_29_97.
- H2O + 1,2-dioctadec-11-enoyl-sn-glycerol 3-phosphate => 1,2-Diacyl-sn-glycerol (dioctadec-11-enoyl, n-C18:1) + Phosphate in the cytosol. Phosphatidate phosphatase (n-C18:1), encoded by k141_29_26.
- 1,2-Diacyl-sn-glycerol (dioctadec-11-enoyl, n-C18:1) + ATP => ADP + H+ + 1,2-dioctadec-11-enoyl-sn-glycerol 3-phosphate in the cytosol. Diacylglycerol kinase (n-C18:1), encoded by k141_174_157.

Genes: k141_96_165, k141_96_164, k141_160_6, k141_160_2, k141_128_12, k141_172_116, k141_128_49, k141_177_99, k141_172_85, k141_177_39, k141_21_10, k141_57_17, k141_174_157, k141_222_163, k141_169_337, k141_29_97, k141_174_158, k141_127_46, k141_59_131, k141_222_9, k141_59_105, k141_190_12, k141_187_24, k141_29_26, k141_105_76, k141_166_296, k141_187_28, k141_174_43, k141_18_3